SRR9275011.asm1 (Gibbons-Lab/2021_microbiome_course_data): Histidine metabolism
Organism: an organism or community that the file does not name
16 reactions and 13 genes.
The model file names no subsystems; reactions are grouped by the subsystem or pathway that their identifiers have in BiGG, VMH, KEGG or MetaCyc, so a group may be only a fragment of its pathway.

- Allantoate + H2O <-> (-)-Ureidoglycolate + Urea in the cytosol. Allantoate amidinohydrolase  reversible (EC 3.5.3.4), no gene assigned.
- ATP + Alpha-D-Ribose 5-phosphate <-> AMP + H+ + 5-Phospho-alpha-D-ribose 1-diphosphate in the cytosol. Phosphoribosylpyrophosphate synthetase (EC 2.7.6.1), encoded by k141_68_34 or k141_80_28.
- ATP + 5-Phospho-alpha-D-ribose 1-diphosphate -> Diphosphate + 1-(5-Phosphoribosyl)-ATP in the cytosol. ATP phosphoribosyltransferase (EC 2.4.2.17), encoded by k141_6_10.
- H2O + 1-(5-Phosphoribosyl)-ATP -> H+ + Diphosphate + 1-(5-Phosphoribosyl)-AMP in the cytosol. Phosphoribosyl-ATP pyrophosphatase (EC 3.6.1.31), encoded by k141_32_4 or k141_6_9 or k141_92_47.
- H2O + 1-(5-Phosphoribosyl)-AMP -> 1-(5-Phosphoribosyl)-5-[(5-phosphoribosylamino)methylideneamino]imidazole-4-carboxamide in the cytosol. Phosphoribosyl-AMP cyclohydrolase (EC 3.5.4.19), encoded by k141_32_4 or k141_92_47.
- 1-(5-Phosphoribosyl)-5-[(5-phosphoribosylamino)methylideneamino]imidazole-4-carboxamide <-> 5-[(5-phospho-1-deoxyribulos-1-ylamino)methylideneamino]-1-(5-phosphoribosyl)imidazole-4-carboxamide in the cytosol. 1-(5-phosphoribosyl)-5-[(5-phosphoribosylamino)methylideneamino)imidazole-4-carboxamide isomerase (EC 5.3.1.16), encoded by k141_32_9 or k141_92_48.
- L-Glutamine + 5-[(5-phospho-1-deoxyribulos-1-ylamino)methylideneamino]-1-(5-phosphoribosyl)imidazole-4-carboxamide -> 5-Amino-1-(5-Phospho-D-ribosyl)imidazole-4-carboxamide + D-erythro-1-(Imidazol-4-yl)glycerol 3-phosphate + L-Glutamate + H+ in the cytosol. Imidazole-glycerol-3-phosphate synthase (EC 2.4.2.-, 4.1.3.-), encoded by k141_92_48 or (k141_32_8 and k141_92_48).
- D-erythro-1-(Imidazol-4-yl)glycerol 3-phosphate -> H2O + 3-(Imidazol-4-yl)-2-oxopropyl phosphate in the cytosol. Imidazoleglycerol-phosphate dehydratase (EC 4.2.1.19), encoded by k141_32_6.
- L-Glutamate + 3-(Imidazol-4-yl)-2-oxopropyl phosphate -> 2-Oxoglutarate + L-Histidinol phosphate in the cytosol. Histidinol-phosphate transaminase (EC 2.6.1.9), encoded by k141_32_5 or k141_32_8 or k141_79_167.
- H2O + L-Histidinol phosphate -> L-Histidinol + Phosphate in the cytosol. Histidinol-phosphatase (EC 3.1.3.15), encoded by k141_32_6.
- H2O + L-Histidinol + 2 NAD+ -> 3 H+ + L-Histidine + 2 NADH in the cytosol. Histidinol dehydrogenase, cytosol (EC 1.1.1.23), encoded by k141_32_4.
- L-Histidine -> Ammonium + Urocanate in the cytosol. Histidase r (EC 4.3.1.3), encoded by k141_30_42.
- H2O + Urocanate -> 4-Imidazolone-5-propanoate in the cytosol. Urocanase (EC 4.2.1.49), no gene assigned.
- H2O + L-Histidinol + 2 NAD+ -> 3 H+ + L-Histidine + 2 NADH in the cytosol. Histidinol dehydrogenase (EC 1.1.1.23), encoded by k141_32_4.
- L-Histidinol + NAD+ <-> H+ + L-histidinal + NADH in the cytosol. Histidinol dehydrogenase step (Histidinal forming), encoded by k141_32_4.
- H2O + L-histidinal + NAD+ -> 2 H+ + L-Histidine + NADH in the cytosol. Histidinol dehydrogenase (histidine forming), encoded by k141_32_4.